CG (cumbof/muODE): glyoxylate assimilation
Organism: an organism or community that the file does not name
3 reactions and 2 genes.

- Acetyl-CoA + carboxybiotin => Malonyl-CoA + BIOT in the cytosol. Acetyl-CoA carbon-dioxide ligase (EC 2.1.3.15), encoded by CP102272_1_5384.
- ATP + H2CO3 + Holo-[carboxylase] => Phosphate + H+ + ADP + Carboxybiotin-carboxyl-carrier protein in the cytosol. biotin-carboxyl-carrier-protein:carbon-dioxide ligase (ADP-forming) (EC 6.3.4.14), encoded by CP102272_1_5385. KEGG R04385; MetaNetX MNXR96330.
- Acetyl-CoA + Carboxybiotin-carboxyl-carrier protein => Malonyl-CoA + Holo-[carboxylase] in the cytosol. Acetyl-CoA:carbon-dioxide ligase (ADP-forming) (EC 2.1.3.15), encoded by CP102272_1_5384. KEGG R04386; MetaNetX MNXR95220.

Genes: CP102272_1_5384, CP102272_1_5385